Model Exported from COBRA Toolbox (emilpaulitz/PCM): MetaCyc:alpha-linolenate metabolites biosynthesis
Organism: an organism or community that the file does not name
3 reactions and 3 genes.

1. 13-lipoperoxidase, EC 1.13.11.12
   O2, oxygen [chloroplast] + [FA0101] FA 18:3(9Z,12Z,15Z) [chloroplastMembrane] + 0.381259 prot_G00114 [chloroplast] -> [FA0200] FA 18:3;O2 [(9Z,11E,15Z)-(13S)-Hydroperoxyoctadeca-9,11,15-trienoate] [chloroplastMembrane]
   Genes: ATShahdara_1G60220

2. 13-lipoperoxidase, EC 1.13.11.12
   O2, oxygen [chloroplast] + [FA0101] FA 18:3(9Z,12Z,15Z) [chloroplastMembrane] + 0.382361 prot_G00305 [chloroplast] -> [FA0200] FA 18:3;O2 [(9Z,11E,15Z)-(13S)-Hydroperoxyoctadeca-9,11,15-trienoate] [chloroplastMembrane]
   Genes: ATShahdara_1G64860

3. 13-lipoperoxidase, EC 1.13.11.12
   O2, oxygen [chloroplast] + [FA0101] FA 18:3(9Z,12Z,15Z) [chloroplastMembrane] + 0.372626 prot_G00749 [chloroplast] -> [FA0200] FA 18:3;O2 [(9Z,11E,15Z)-(13S)-Hydroperoxyoctadeca-9,11,15-trienoate] [chloroplastMembrane]
   Genes: ATShahdara_3G41560

Genes: ATShahdara_1G60220, ATShahdara_1G64860, ATShahdara_3G41560